One subsystem of AGORA2 Escherichia coli DEC6B, a genome-scale metabolic model of Escherichia coli DEC6B, version 2.01: 21 reactions and 42 genes.

- 2-Hydroxy-3-oxoadipate + CO2 ⇌ 2-Oxoglutarate + glyoxylate + H+ in the cytosol. 2-Hydroxy-3-oxoadipate glyoxylate-lyase (carboxylating), encoded by ECDEC6B_RS10145.
- 2 glyoxylate + H+ → 2-Hydroxy-3-oxopropanoate + CO2 in the cytosol. glyoxalate carboligase (EC 4.1.1.47), encoded by WP_001096881.1 or ECDEC6B_RS20535. MetaNetX MNXR2736.
- 3-hydroxypyruvate ⇌ 2-Hydroxy-3-oxopropanoate in the cytosol. hydroxypyruvate isomerase (EC 5.3.1.22), encoded by WP_000943544.1 or ECDEC6B_RS07915 or ECDEC6B_RS20530. MetaNetX MNXR3014.
- 2-Hydroxy-3-oxopropanoate + H+ + NADH → D-glycerate + NAD+ in the cytosol. tartronate semialdehyde reductase irreversible, encoded by (WP_000765839.1 or WP_001303675.1 or ECDEC6B_RS05955 or ECDEC6B_RS20525) or (WP_000765839.1 or ECDEC6B_RS05955 or WP_001303675.1 or ECDEC6B_RS20525).
- ATP + D-glycerate → D-Glycerate 2-phosphate + ADP + H+ in the cytosol. Glycerate Kinase (EC 2.7.1.165, 2.7.1.31), encoded by WP_000789751.1 or ECDEC6B_RS09675 or ECDEC6B_RS14095. KEGG R08572; MetaNetX MNXR100329.
- 2-Hydroxy-3-oxopropanoate + H+ + NADPH ⇌ D-glycerate + NADP+ in the cytosol. tartronate semialdehyde reductase, NADP (EC 1.1.1.60), encoded by (WP_000765839.1 or WP_001303675.1 or ECDEC6B_RS05955 or ECDEC6B_RS20525) or (WP_000765839.1 or WP_001303675.1 or ECDEC6B_RS05955 or ECDEC6B_RS20525). MetaNetX MNXR6034.
- glyoxylate + H2O + NAD+ → 2 H+ + NADH + oxalate(2-) in the cytosol. Glyoxylate Oxidase, encoded by WP_000183980.1 or WP_000153502.1. MetaNetX MNXR100304.
- CoA + H+ + L-malate ⇌ Acetyl-CoA + glyoxylate + H2O in the cytosol. Glyoxylate synthase, reversible (EC 2.3.3.9), encoded by 868161.3.3900_45.peg or 868161.3.4945_44.peg. MetaNetX MNXR3388.
- Formate + NAD+ → CO2 + NADH in the cytosol. Formate Dehydrogenase (EC 1.2.1.2), encoded by ECDEC6B_RS14815 or (ECDEC6B_RS14825 or ECDEC6B_RS14830) or ECDEC6B_RS14820 or ECDEC6B_RS14650 or (ECDEC6B_RS02575 or ECDEC6B_RS02570) or ECDEC6B_RS02585 or ECDEC6B_RS02580 or ECDEC6B_RS02565 or WP_000115943.1. Rhea 15988; KEGG R00519; MetaNetX MNXR99475.
- Formamide ⇌ hydrogen cyanide + H2O in the cytosol. Formamide hydro-lyase, encoded by WP_001199390.1.
- glycolaldehyde + H2O + NAD+ ⇌ glycolate + 2 H+ + NADH in the cytosol. Glycolaldehyde dehydrogenase (EC 1.2.1.21), encoded by ECDEC6B_RS15430. MetaNetX MNXR2565.
- glycolate + O2 → glyoxylate + Hydrogen peroxide in the cytosol. Glycolate oxidase (EC 1.1.3.15), encoded by (WP_000943100.1 or WP_000026117.1) or (unknown gene and ECDEC6B_RS06635). Rhea 25314; KEGG R00475; MetaNetX MNXR100338.
- glycolate + Ubiquinone-8 → glyoxylate + Ubiquinol-8 in the cytosol. Glycolate oxidase (EC 1.1.3.15), encoded by ECDEC6B_RS06635 and ECDEC6B_RS06640 and ECDEC6B_RS06645. MetaNetX MNXR55600.
- glycolate + Menaquinone 8 → glyoxylate + Menaquinol 8 in the cytosol. Glycolate oxidase (EC 1.1.3.15), encoded by ECDEC6B_RS06645 and ECDEC6B_RS06635 and ECDEC6B_RS06640. MetaNetX MNXR69173.
- 2-Demethylmenaquinone 8 + glycolate → 2-Demethylmenaquinol 8 + glyoxylate in the cytosol. Glycolate oxidase (EC 1.1.3.15), encoded by ECDEC6B_RS06635 and ECDEC6B_RS06640 and ECDEC6B_RS06645. MetaNetX MNXR69174.
- H+ + (S)-lactaldehyde + NADH ⇌ (S)-propane-1,2-diol + NAD+ in the cytosol. lacaldehyde reductase (S-propane-1,2-diol forming) (EC 1.1.1.77), encoded by (WP_000013588.1 or ECDEC6B_RS07645) or (ECDEC6B_RS07645 or WP_000013588.1). Rhea 15936; KEGG R02258; MetaNetX MNXR95714.
- 2-phosphonatoglycolate(3-) + H2O → glycolate + phosphate in the cytosol. Phosphoglycolate Phosphatase (EC 3.1.3.18), encoded by ECDEC6B_RS05075 or WP_001031729.1. MetaNetX MNXR4193.
- H+ + L-tartrate → CO2 + D-glycerate in the cytosol. (R,R)-tartrate carboxy-lyase (D-glycerate-forming), irreversible, encoded by ECDEC6B_RS13115 and ECDEC6B_RS13115.
- L-tartrate → H2O + Oxaloacetate in the cytosol. L(+)-tartrate dehydratase (EC 4.2.1.32), encoded by ECDEC6B_RS06235 or ECDEC6B_RS06240. MetaNetX MNXR8544.
- NAD+ + L-tartrate ⇌ H+ + NADH + Oxaloglycolate in the cytosol. tartrate dehydrogenase (EC 1.1.1.93), encoded by (ECDEC6B_RS13115 and ECDEC6B_RS13115) or ECDEC6B_RS13115. MetaNetX MNXR93883.
- NAD+ + meso-Tartrate ⇌ H+ + NADH + Oxaloglycolate in the cytosol. meso-Tartaric acid:NAD+ oxidoreductase (EC 1.1.1.93), encoded by (ECDEC6B_RS13115 and ECDEC6B_RS13115) or ECDEC6B_RS13115. MetaNetX MNXR7120.

Genes: ECDEC6B_RS10145, ECDEC6B_RS14815, ECDEC6B_RS14825, ECDEC6B_RS14830, ECDEC6B_RS14820, ECDEC6B_RS14650, ECDEC6B_RS02575, ECDEC6B_RS02570, ECDEC6B_RS02585, ECDEC6B_RS02580, ECDEC6B_RS02565, WP_000115943.1, WP_001199390.1, ECDEC6B_RS15430, WP_001096881.1, ECDEC6B_RS20535, WP_000183980.1, WP_000153502.1, 868161.3.3900_45.peg, 868161.3.4945_44.peg, WP_000789751.1, ECDEC6B_RS09675, ECDEC6B_RS14095, WP_000943100.1, WP_000026117.1, ECDEC6B_RS06635, ECDEC6B_RS06640, ECDEC6B_RS06645, WP_000943544.1, ECDEC6B_RS07915, ECDEC6B_RS20530, WP_000013588.1, ECDEC6B_RS07645, ECDEC6B_RS05075, WP_001031729.1, ECDEC6B_RS13115, ECDEC6B_RS06235, ECDEC6B_RS06240, WP_000765839.1, WP_001303675.1, ECDEC6B_RS05955, ECDEC6B_RS20525

Subsystem: Glyoxylate and dicarboxylate metabolism